GCA_000020225.1 (dienerlab/2026_strain_course): L-tyrosine biosynthesis I
Organism: an organism or community that the file does not name
13 reactions and 4 genes.

1. Chorismate pyruvatemutase, EC 5.4.99.5
   Chorismate → Prephenate  (cytosol)
   Genes: CP001071_1_9
   KEGG R01715; MetaNetX MNXR96708

2. L-arogenate:2-oxoglutarate aminotransferase, EC 2.6.1.1, 2.6.1.57, 2.6.1.27
   Oxaloacetate + Pretyrosine ⇌ L-Aspartate + Prephenate  (cytosol)
   Genes: CP001071_1_1592 or CP001071_1_1781 or CP001071_1_2148
   KEGG R01731; MetaNetX MNXR107146

3. L-Aspartate:2-oxoglutarate aminotransferase, EC 2.6.1.1, 2.6.1.57, 2.6.1.27
   2-Oxoglutarate + L-Aspartate ⇌ Oxaloacetate + L-Glutamate  (cytosol)
   Genes: CP001071_1_1592 or CP001071_1_1781 or CP001071_1_2148
   KEGG R00355; MetaNetX MNXR96079

4. L-Tryptophan:2-oxoglutarate aminotransferase, EC 2.6.1.1, 2.6.1.57, 2.6.1.27
   2-Oxoglutarate + L-Tryptophan ⇌ L-Glutamate + Indolepyruvate  (cytosol)
   Genes: CP001071_1_1592 or CP001071_1_1781 or CP001071_1_2148
   KEGG R00684; MetaNetX MNXR104947

5. L-Phenylalanine:2-oxoglutarate aminotransferase, EC 2.6.1.1, 2.6.1.57, 2.6.1.27
   2-Oxoglutarate + L-Phenylalanine ⇌ L-Glutamate + Phenylpyruvate  (cytosol)
   Genes: CP001071_1_1592 or CP001071_1_1781 or CP001071_1_2148
   MetaNetX MNXR102631

6. L-Tyrosine:2-oxoglutarate aminotransferase, EC 2.6.1.1, 2.6.1.57, 2.6.1.27
   2-Oxoglutarate + L-Tyrosine ⇌ L-Glutamate + p-hydroxyphenylpyruvate  (cytosol)
   Genes: CP001071_1_1592 or CP001071_1_1781 or CP001071_1_2148
   KEGG R00734; MetaNetX MNXR105000

7. L-Cysteine:2-oxoglutarate aminotransferase, EC 2.6.1.1, 2.6.1.57, 2.6.1.27
   2-Oxoglutarate + L-Cysteine ⇌ L-Glutamate + Mercaptopyruvate  (cytosol)
   Genes: CP001071_1_1592 or CP001071_1_1781 or CP001071_1_2148
   KEGG R00895, R00896; MetaNetX MNXR96990

8. L-Cysteate:2-oxoglutarate aminotransferase, EC 2.6.1.1, 2.6.1.57, 2.6.1.27
   2-Oxoglutarate + L-Cysteate ⇌ L-Glutamate + 3-Sulfopyruvate  (cytosol)
   Genes: CP001071_1_1592 or CP001071_1_1781 or CP001071_1_2148
   KEGG R02433; MetaNetX MNXR95161

9. 3-Sulfino-L-alanine:2-oxoglutarate aminotransferase, EC 2.6.1.1, 2.6.1.57, 2.6.1.27
   2-Oxoglutarate + 3-Sulfinoalanine ⇌ L-Glutamate + 3-Sulfinopyruvate  (cytosol)
   Genes: CP001071_1_1592 or CP001071_1_1781 or CP001071_1_2148
   KEGG R02619; MetaNetX MNXR107620

10. 5-Hydroxy-L-tryptophan:2-oxoglutarate aminotransferase, EC 2.6.1.1, 2.6.1.57, 2.6.1.27
   2-Oxoglutarate + 5-Hydroxy-L-tryptophan ⇌ L-Glutamate + 5-Hydroxyindolepyruvate  (cytosol)
   Genes: CP001071_1_1592 or CP001071_1_1781 or CP001071_1_2148
   MetaNetX MNXR107675

11. 2-keto-4-methylthiobutyrate transamination, EC 2.6.1.1, 2.6.1.57, 2.6.1.27
   L-Glutamate + 4-methylthio 2-oxobutyrate ⇌ L-Methionine + 2-Oxoglutarate  (cytosol)
   Genes: CP001071_1_1592 or CP001071_1_1781 or CP001071_1_2148
   KEGG R07396; MetaNetX MNXR95923

12. L-erythro-4-Hydroxyglutamate:2-oxoglutarate aminotransferase, EC 2.6.1.1, 2.6.1.57, 2.6.1.27
   2-Oxoglutarate + (2S,4R)-2-amino-4-hydroxypentanedioate ⇌ L-Glutamate + (2R)-2-hydroxy-4-oxopentanedioate  (cytosol)
   Genes: CP001071_1_1592 or CP001071_1_1781 or CP001071_1_2148

13. methionine aminotransferase, EC 2.6.1.1, 2.6.1.57, 2.6.1.5, 2.6.1.27
   L-Tyrosine + 4-methylthio 2-oxobutyrate ⇌ L-Methionine + p-hydroxyphenylpyruvate  (cytosol)
   Genes: CP001071_1_1592 or CP001071_1_1781 or CP001071_1_2148